Proteorhodopsin|Polyprenyl Diphosphate Biosynthesis in an organism or community that the file does not name
Subsystem of AAA044N04Balanced (celawson87/reverseEcology), a genome-scale metabolic model of an organism or community that the file does not name. It holds 4 reactions and 2 genes.

- Farnesylfarnesylgeraniol + PPi => Isopentenyldiphosphate + all-trans-Heptaprenyl diphosphate in the cytoplasm. rxn12008 (EC 2.5.1.-), encoded by kb|g.236173.CDS.1001 or kb|g.236173.CDS.1268.
- Isopentenyldiphosphate + pendp => PPi + all-trans-Hexaprenyl diphosphate in the cytoplasm. PPTT (EC 2.5.1.33), encoded by kb|g.236173.CDS.1001 or kb|g.236173.CDS.1268.
- Isopentenyldiphosphate + all-trans-Hexaprenyl diphosphate => all-trans-Heptaprenyl diphosphate + PPi in the cytoplasm. trans-hexaprenyltranstransferase (EC 2.5.1.30), encoded by kb|g.236173.CDS.1001 or kb|g.236173.CDS.1268.
- Isopentenyldiphosphate + Geranylgeranyl diphosphate => PPi + pendp in the cytoplasm. GGTT (EC 2.5.1.81), encoded by kb|g.236173.CDS.1001 or kb|g.236173.CDS.1268.

Genes: kb|g.236173.CDS.1001, kb|g.236173.CDS.1268